A KEGG organism pathway
Organism: Stenotrophomonas maltophilia D457 (Prokaryotes > Bacteria > other Gammaproteobacteria > Stenotrophomonas)
The steps and any description are KEGG's general ones. This genome's genes are matched to them by orthology.

## Genes
* SMD_2175: Zona occludens toxin [K10954]

The pathway described above: Vibrio cholerae infection - Stenotrophomonas maltophilia D457
KEGG pathway smz05110
Class: Human Diseases > Infectious disease: bacterial
